Metabolic pathways - Corynebacterium provencense (part 6 of 6)
KEGG pathway cpre01100
Organism: Corynebacterium provencense (Prokaryotes > Bacteria > Actinomycetota > Corynebacterium)
Genes are placed on KEGG's reference pathway by orthology. The organism may not use every step.

Further reactions
  O-Phospho-L-serine <=> L-Cysteine. O-Phospho-L-serine + Hydrogen sulfide <=> L-Cysteine + Orthophosphate (R07274, EC 2.5.1.47). Catalysed by cysteine synthase: cysK.
  Thiamine <=> 5-(2-Hydroxyethyl)-4-methylthiazole + 4-Amino-5-hydroxymethyl-2-methylpyrimidine. Thiamine + H2O <=> 4-Amino-5-hydroxymethyl-2-methylpyrimidine + 5-(2-Hydroxyethyl)-4-methylthiazole + H+ (R02133, EC 3.5.99.2). Catalysed by thiaminase (transcriptional activator TenA): tenA (Csp1_08720).
  4-Amino-5-aminomethyl-2-methylpyrimidine <=> 4-Amino-5-hydroxymethyl-2-methylpyrimidine. 4-Amino-5-aminomethyl-2-methylpyrimidine + H2O <=> 4-Amino-5-hydroxymethyl-2-methylpyrimidine + Ammonia (R09993, EC 3.5.99.2). Catalysed by thiaminase (transcriptional activator TenA): tenA.
  dTTP <=> dTMP. dTTP + H2O <=> dTMP + Diphosphate (R11323, EC 3.6.1.-). Catalysed by nucleoside triphosphate pyrophosphatase: Csp1_07530.
  Pimeloyl-CoA <=> 6-Carboxyhex-2-enoyl-CoA. Pimeloyl-CoA + NAD+ <=> 6-Carboxyhex-2-enoyl-CoA + NADH + H+ (R05311, EC 1.3.1.62). Catalysed by pimeloyl-CoA dehydrogenase large subunit: Csp1_16980.
  3-Hydroxypimeloyl-CoA <=> 3-Oxopimeloyl-CoA. 3-Hydroxypimeloyl-CoA + NAD+ <=> 3-Oxopimeloyl-CoA + NADH + H+ (R05305, EC 1.1.1.35). Catalysed by 3-hydroxyacyl-CoA dehydrogenase / enoyl-CoA hydratase / 3-hydroxybutyryl-CoA epimerase: fadJ.
  Biotin <=> Biotinyl-5'-AMP. ATP + Biotin <=> Diphosphate + Biotinyl-5'-AMP (R01074, EC 6.3.4.15). Catalysed by BirA family transcriptional regulator, biotin operon repressor / biotin---[acetyl-CoA-carboxylase] ligase: birA (Csp1_07560).
  Biotinyl-5'-AMP <=> Holo-[carboxylase]. Biotinyl-5'-AMP + Apo-[carboxylase] <=> AMP + Holo-[carboxylase] (R05145, EC 6.3.4.15). Catalysed by BirA family transcriptional regulator, biotin operon repressor / biotin---[acetyl-CoA-carboxylase] ligase: birA.
  (S)-Allantoin <=> (R)(-)-Allantoin (R03925, EC 5.1.99.3). Catalysed by allantoin racemase: Csp1_03230.
  Urea <=> Urea-1-carboxylate. ATP + Urea + HCO3- <=> ADP + Orthophosphate + Urea-1-carboxylate (R00774, EC 6.3.4.6). Catalysed by urea/guanidine carboxylase: accA1_3 (Csp1_19630), kipI (Csp1_26490).
  Urea-1-carboxylate <=> CO2. Urea-1-carboxylate + H2O <=> 2 CO2 + 2 Ammonia (R00005, EC 3.5.1.54). Catalysed by allophanate hydrolase: atzF (Csp1_19580).
  Urea <=> HCO3-. Urea + 2 H2O <=> HCO3- + 2 Ammonia (R13420, EC 3.5.1.5). Catalysed by urease subunit alpha: ureC (Csp1_03420); urease subunit beta: ureB (Csp1_03410); urease subunit gamma: ureA (Csp1_03390).
  HCO3- <=> CO2. HCO3- + H+ <=> CO2 + H2O (R10092, EC 4.2.1.1). Catalysed by carbonic anhydrase: cynT (Csp1_22370).
  Maltose <=> D-Glucose. Maltose + H2O <=> 2 D-Glucose (R00028, EC 3.2.1.20). Catalysed by alpha-glucosidase: malL.
  S-Adenosyl-L-homocysteine <=> S-Inosyl-L-homocysteine. S-Adenosyl-L-homocysteine + H2O <=> S-Inosyl-L-homocysteine + Ammonia (R00193, EC 3.5.4.28). Catalysed by 5-methylthioadenosine/S-adenosylhomocysteine deaminase: triA, Csp1_18110.
  Tetrahydrobiopterin <=> 7,8-Dihydrobiopterin. Tetrahydrobiopterin + NADP+ <=> 7,8-Dihydrobiopterin + NADPH + H+ (R11765, EC 1.5.1.3). Catalysed by dihydrofolate reductase: folA.
  Naringenin <=> Naringenin 7-O-beta-D-glucoside. Naringenin 7-O-beta-D-glucoside + H2O <=> Naringenin + beta-D-Glucose (R13081, EC 3.2.1.21). Catalysed by beta-glucosidase: bglB.
  (S)-4-Hydroxymandelonitrile <=> Dhurrin. Dhurrin + H2O <=> (S)-4-Hydroxymandelonitrile + beta-D-Glucose (R10035, EC 3.2.1.21). Catalysed by beta-glucosidase: bglB.
  Reduced FMN <=> FMN. Reduced FMN + NADP+ <=> FMN + NADPH + H+ (R05706, EC 1.5.1.38). Catalysed by FMN reductase: msuE.
  Methylamine <=> Formaldehyde. Methylamine + H2O + 2 Amicyanin <=> Formaldehyde + Ammonia + 2 Reduced amicyanin + 2 H+ (R00606, EC 1.4.9.1). Catalysed by methylamine dehydrogenase light chain: mauA (Csp1_26450).
  5-Oxoproline <=> L-Glutamate. ATP + 5-Oxoproline + 2 H2O <=> ADP + Orthophosphate + L-Glutamate (R00251, EC 3.5.2.9). Catalysed by 5-oxoprolinase (ATP-hydrolysing) subunit A: Csp1_21060, Csp1_26520.
  Propanoate <=> Propanoyl phosphate. ATP + Propanoate <=> ADP + Propanoyl phosphate (R01353, EC 2.7.2.1). Catalysed by acetate kinase: ackA.
  D-Tagatose 6-phosphate <=> D-Tagatose 1,6-bisphosphate. D-Tagatose 6-phosphate + ATP <=> D-Tagatose 1,6-bisphosphate + ADP (R03236, EC 2.7.1.11). Catalysed by 6-phosphofructokinase 2: lacC; ATP-dependent phosphofructokinase / diphosphate-dependent phosphofructokinase: pfkA.
  D-Tagatose 6-phosphate <=> D-Tagatose 1,6-bisphosphate. CTP + D-Tagatose 6-phosphate <=> CDP + D-Tagatose 1,6-bisphosphate (R03237, EC 2.7.1.11). Catalysed by 6-phosphofructokinase 2: lacC.
  D-Tagatose 6-phosphate <=> D-Tagatose 1,6-bisphosphate. UTP + D-Tagatose 6-phosphate <=> UDP + D-Tagatose 1,6-bisphosphate (R03238, EC 2.7.1.11). Catalysed by 6-phosphofructokinase 2: lacC.
  D-Tagatose 6-phosphate <=> D-Tagatose 1,6-bisphosphate. ITP + D-Tagatose 6-phosphate <=> IDP + D-Tagatose 1,6-bisphosphate (R03239, EC 2.7.1.11). Catalysed by 6-phosphofructokinase 2: lacC.
  myo-Inositol 4-phosphate <=> myo-Inositol. myo-Inositol 4-phosphate + H2O <=> myo-Inositol + Orthophosphate (R01186, EC 3.1.3.25). Catalysed by myo-inositol-1(or 4)-monophosphatase: suhB_1, impA.
  Putrescine <=> 4-Aminobutyraldehyde. Putrescine + Oxygen + H2O <=> 4-Aminobutyraldehyde + Ammonia + Hydrogen peroxide (R01151, EC 1.4.3.10). Catalysed by putrescine oxidase: puo (Csp1_26270).
  4-Aminobutyraldehyde <=> 4-Aminobutanoate. 4-Aminobutyraldehyde + NADP+ + H2O <=> 4-Aminobutanoate + NADPH + H+ (R01986, EC 1.2.1.3). Catalysed by aldehyde dehydrogenase (NAD+): alkH.
  4-Aminobutyraldehyde <=> 4-Aminobutanoate. 4-Aminobutyraldehyde + NAD+ + H2O <=> 4-Aminobutanoate + NADH + H+ (R02549, EC 1.2.1.3). Catalysed by aldehyde dehydrogenase (NAD+): alkH.
  3,4-Dihydroxymandelaldehyde <=> 3,4-Dihydroxyphenylethyleneglycol. 3,4-Dihydroxyphenylethyleneglycol + NAD+ <=> 3,4-Dihydroxymandelaldehyde + NADH + H+ (R04880, EC 1.1.1.1). Catalysed by alcohol dehydrogenase, propanol-preferring: adh, adhA_2.
  Creatinine <=> Creatine. Creatinine + H2O <=> Creatine (R01884, EC 3.5.2.10). Catalysed by creatinine amidohydrolase: mftE (Csp1_03030).
  Creatinine <=> N-Methylhydantoin. Creatinine + H2O <=> N-Methylhydantoin + Ammonia (R02922, EC 3.5.4.21). Catalysed by cytosine/creatinine deaminase: codAch2.
  L-Glutamate 5-semialdehyde <=> L-Glutamate. L-Glutamate 5-semialdehyde + NAD+ + H2O <=> L-Glutamate + NADH + H+ (R00245, EC 1.2.1.88). Catalysed by RHH-type transcriptional regulator, proline utilization regulon repressor / proline dehydrogenase / delta 1-pyrroline-5-carboxylate dehydrogenase: rocA1.
  3'-Phosphoadenylyl sulfate <=> Adenylyl sulfate. 3'-Phosphoadenylyl sulfate + H2O <=> Adenylyl sulfate + Orthophosphate (R00508, EC 3.1.3.7). Catalysed by 3'(2'), 5'-bisphosphate nucleotidase: cysQ (Csp1_20630).
  UDP-L-arabinose <=> UDP-L-arabinofuranose (R09009, EC 5.4.99.9). Catalysed by UDP-galactopyranose mutase: glf.
  Raffinose <=> Melibiose. Raffinose + H2O <=> Melibiose + D-Fructose (R02410, EC 3.2.1.26). Catalysed by beta-fructofuranosidase: Csp1_09990.
  Stachyose <=> D-Gal alpha 1->6D-Gal alpha 1->6D-Glucose. Stachyose + H2O <=> D-Gal alpha 1->6D-Gal alpha 1->6D-Glucose + D-Fructose (R03635, EC 3.2.1.26). Catalysed by beta-fructofuranosidase: Csp1_09990.
  sn-Glycerol 3-phosphate <=> Glycerol. sn-Glycerol 3-phosphate + H2O <=> Glycerol + Orthophosphate (R00841, EC 3.1.3.21). Catalysed by glycerol-1-phosphatase: Csp1_15150.
  sn-Glycerol 3-phosphate <=> Glycerone phosphate. sn-Glycerol 3-phosphate + NAD+ <=> Glycerone phosphate + NADH + H+ (R00842, EC 1.1.1.94). Catalysed by glycerol-3-phosphate dehydrogenase (NAD(P)+): gpsA (Csp1_11170).
  sn-Glycerol 3-phosphate <=> Glycerone phosphate. sn-Glycerol 3-phosphate + NADP+ <=> Glycerone phosphate + NADPH + H+ (R00844, EC 1.1.1.94). Catalysed by glycerol-3-phosphate dehydrogenase (NAD(P)+): gpsA.
  sn-Glycerol 3-phosphate <=> Glycerol. ATP + Glycerol <=> ADP + sn-Glycerol 3-phosphate (R00847, EC 2.7.1.30). Catalysed by glycerol kinase: glpK (Csp1_07500).
  sn-Glycerol 3-phosphate <=> Glycerone phosphate. sn-Glycerol 3-phosphate + FAD <=> Glycerone phosphate + FADH2 (R00848, EC 1.1.5.3). Catalysed by glycerol-3-phosphate dehydrogenase: glpD1 (Csp1_02210).
  cis-4-Hydroxy-D-proline <=> 1-Pyrroline-4-hydroxy-2-carboxylate. cis-4-Hydroxy-D-proline + Oxygen <=> 1-Pyrroline-4-hydroxy-2-carboxylate + Hydrogen peroxide (R04221, EC 1.4.3.3). Catalysed by D-amino-acid oxidase: aao.
  CDP-diacylglycerol <=> Phosphatidylglycerophosphate. CDP-diacylglycerol + sn-Glycerol 3-phosphate <=> CMP + Phosphatidylglycerophosphate (R01801, EC 2.7.8.5). Catalysed by CDP-diacylglycerol---glycerol-3-phosphate 3-phosphatidyltransferase: pgsA2 (Csp1_12240).
  Cardiolipin <=> Phosphatidylglycerol. 2 Phosphatidylglycerol <=> Cardiolipin + Glycerol (R07390, EC 2.7.8.-). Catalysed by cardiolipin synthase A/B: clsA (Csp1_22820).
  D-Glucose 6-phosphate <=> D-Glucose. ATP + D-Glucose <=> ADP + D-Glucose 6-phosphate (R00299, EC 2.7.1.2). Catalysed by glucokinase: glkA.
  D-Glucose 6-phosphate <=> D-Fructose 6-phosphate (R00771, EC 5.3.1.9). Catalysed by glucose-6-phosphate isomerase: pgi.
  D-Glucose 6-phosphate <=> 1D-myo-Inositol 3-phosphate (R07324, EC 5.5.1.4). Catalysed by myo-inositol-1-phosphate synthase: ino1 (Csp1_27170).
  D-Ornithine <=> 5-Amino-2-oxopentanoic acid. D-Ornithine + H2O + Oxygen <=> 5-Amino-2-oxopentanoic acid + Ammonia + Hydrogen peroxide (R02457, EC 1.4.3.3). Catalysed by D-amino-acid oxidase: aao.
  D-Ornithine <=> D-Arginine. D-Arginine + H2O <=> D-Ornithine + Urea (R02458, EC 3.5.3.10). Catalysed by guanidinobutyrase / D-arginase: gbh_1 (Csp1_18370), gbh_2 (Csp1_22000).
  Cys-Gly <=> Glycine + L-Cysteine. Cys-Gly + H2O <=> L-Cysteine + Glycine (R00899, EC 3.4.11.1, 3.4.11.2). Catalysed by leucyl aminopeptidase: pepA_1 (Csp1_09970), pepA_2 (Csp1_16890); aminopeptidase N: pepN (Csp1_19300).
  Glutathione <=> R-S-Glutathione. RX + Glutathione <=> Halide + R-S-Glutathione (R03522, EC 2.5.1.18). Catalysed by glutathione S-transferase: Csp1_01170.
  R-S-Cysteinylglycine <=> S-Substituted L-cysteine. R-S-Cysteinylglycine + H2O <=> S-Substituted L-cysteine + Glycine (R04951, EC 3.4.11.1, 3.4.11.2). Catalysed by leucyl aminopeptidase: pepA_1, pepA_2; aminopeptidase N: pepN.
  Nitroalkane <=> Nitrite. Ethylnitronate + Oxygen + Reduced FMN <=> Acetaldehyde + Nitrite + FMN + H2O (R00025, EC 1.13.12.16). Catalysed by nitronate monooxygenase: Csp1_03520.
  L-Asparagine <=> L-Aspartate. L-Asparagine + H2O <=> L-Aspartate + Ammonia (R00485, EC 3.5.1.1). Catalysed by L-asparaginase: ansA_1 (Csp1_00350), ansA_2 (Csp1_16350).
  L-Asparagine <=> L-Aspartate. ATP + L-Aspartate + L-Glutamine + H2O <=> AMP + Diphosphate + L-Asparagine + L-Glutamate (R00578, EC 6.3.5.4). Catalysed by asparagine synthase (glutamine-hydrolysing): asnB (Csp1_16840).
  ITP <=> IMP. ITP + H2O <=> IMP + Diphosphate (R00720, EC 3.6.1.66). Catalysed by XTP/dITP diphosphohydrolase: Csp1_20080.
  ITP <=> IDP. ATP + IDP <=> ADP + ITP (R00722, EC 2.7.4.6). Catalysed by nucleoside-diphosphate kinase: ndkA.
  Ethanol <=> Acetaldehyde. Ethanol + NADP+ <=> Acetaldehyde + NADPH + H+ (R00746, EC 1.1.1.2). Catalysed by alcohol dehydrogenase (NADP+): adhA_1 (Csp1_16960).
  Ethanol <=> Acetaldehyde. Ethanol + NAD+ <=> Acetaldehyde + NADH + H+ (R00754, EC 1.1.1.1). Catalysed by alcohol dehydrogenase, propanol-preferring: adh, adhA_2.
  Mannitol <=> D-Fructose. Mannitol + NAD+ <=> D-Fructose + NADH + H+ (R00868, EC 1.1.1.67). Catalysed by mannitol 2-dehydrogenase: mtlK (Csp1_11670).
  Dolichyl phosphate D-mannose <=> GDP-mannose + Dolichyl phosphate. GDP-mannose + Dolichyl phosphate <=> GDP + Dolichyl phosphate D-mannose (R01009, EC 2.4.1.83). Catalysed by dolichol-phosphate mannosyltransferase: ppm1_1 (Csp1_14420).
  D-Ribose <=> D-Ribose 5-phosphate. ATP + D-Ribose <=> ADP + D-Ribose 5-phosphate (R01051, EC 2.7.1.15). Catalysed by ribokinase: rbsK_rbiA (Csp1_27230).
  O-Acetyl-L-homoserine <=> L-Homocysteine. O-Acetyl-L-homoserine + Hydrogen sulfide <=> L-Homocysteine + Acetate (R01287, EC 2.5.1.49). Catalysed by O-acetylhomoserine (thiol)-lyase: mgl_2.
  5-Methylcytosine <=> Thymine. 5-Methylcytosine + H2O <=> Thymine + Ammonia (R01411, EC 3.5.4.1). Catalysed by cytosine/creatinine deaminase: codAch2.
  Pyridoxal <=> Pyridoxine. Pyridoxine + NADP+ <=> Pyridoxal + NADPH + H+ (R01708, EC 1.1.1.65). Catalysed by pyridoxine 4-dehydrogenase: yhdN_3 (Csp1_02610).
  Pyridoxal <=> Pyridoxamine. Pyridoxamine + H2O + Oxygen <=> Pyridoxal + Ammonia + Hydrogen peroxide (R01710, EC 1.4.3.5). Catalysed by pyridoxamine 5'-phosphate oxidase: pdxH.
  Pyridoxal <=> Pyridoxine. Pyridoxine + Oxygen <=> Pyridoxal + Hydrogen peroxide (R01711, EC 1.4.3.5). Catalysed by pyridoxamine 5'-phosphate oxidase: pdxH.
  (R)-S-Lactoylglutathione <=> (R)-Lactate. (R)-S-Lactoylglutathione + H2O <=> Glutathione + (R)-Lactate (R01736, EC 3.1.2.6). Catalysed by hydroxyacylglutathione hydrolase: gloC_2 (Csp1_13210).
  O-Acetyl-L-homoserine <=> L-Homoserine. Acetyl-CoA + L-Homoserine <=> CoA + O-Acetyl-L-homoserine (R01776, EC 2.3.1.31). Catalysed by homoserine O-acetyltransferase/O-succinyltransferase: metX_1, metX_2.
  O-Acetyl-L-homoserine <=> L-Homocysteine. O-Acetyl-L-homoserine + Thiosulfate + Thioredoxin + H+ <=> L-Homocysteine + Sulfite + Thioredoxin disulfide + Acetate (R02026). Catalysed by cystathionine gamma-synthase: metB; O-acetylhomoserine (thiol)-lyase: mgl_2.
  Imidazole-4-acetaldehyde <=> Imidazole-4-acetate. Imidazole-4-acetaldehyde + NAD+ + H2O <=> Imidazole-4-acetate + NADH + H+ (R04065, EC 1.2.1.3). Catalysed by aldehyde dehydrogenase (NAD+): alkH.
  Nicotinamide-beta-riboside <=> Nicotinamide. Nicotinamide-beta-riboside + Orthophosphate <=> Nicotinamide + alpha-D-Ribose 1-phosphate (R02294, EC 2.4.2.1). Catalysed by purine-nucleoside phosphorylase: punA.
  Nicotinamide D-ribonucleotide <=> NAD+. ATP + Nicotinamide D-ribonucleotide <=> Diphosphate + NAD+ (R00137, EC 2.7.7.18). Catalysed by nicotinate-nucleotide adenylyltransferase: nadD.
  Nicotinamide D-ribonucleotide <=> Nicotinate D-ribonucleotide. Nicotinamide D-ribonucleotide + H2O <=> Nicotinate D-ribonucleotide + Ammonia (R02322, EC 3.5.1.42). Catalysed by nicotinamide-nucleotide amidase: cinA (Csp1_12250).
  Deoxyuridine <=> Uracil. Deoxyuridine + Orthophosphate <=> Uracil + 2-Deoxy-D-ribose 1-phosphate (R02484, EC 2.4.2.1). Catalysed by purine-nucleoside phosphorylase: punA.
  beta-D-Fructose 6-phosphate <=> alpha-D-Glucose 6-phosphate. alpha-D-Glucose 6-phosphate <=> beta-D-Fructose 6-phosphate (R02740, EC 5.3.1.9). Catalysed by glucose-6-phosphate isomerase: pgi.
  2-Deoxy-D-ribose 5-phosphate <=> D-Glyceraldehyde 3-phosphate. 2-Deoxy-D-ribose 5-phosphate <=> D-Glyceraldehyde 3-phosphate + Acetaldehyde (R01066, EC 4.1.2.4). Catalysed by deoxyribose-phosphate aldolase: deoC (Csp1_05070).
  2-Deoxy-D-ribose 5-phosphate <=> Deoxyribose. 2-Deoxy-D-ribose 5-phosphate + ADP <=> Deoxyribose + ATP (R02750, EC 2.7.1.15). Catalysed by ribokinase: rbsK_rbiA.
  3-Oxoacyl-[acyl-carrier protein] <=> (3R)-3-Hydroxyacyl-[acyl-carrier protein]. (3R)-3-Hydroxyacyl-[acyl-carrier protein] + NADP+ <=> 3-Oxoacyl-[acyl-carrier protein] + NADPH + H+ (R02767, EC 1.1.1.100). Catalysed by 3-oxoacyl-[acyl-carrier protein] reductase: fabG_1, fabG_2, fabG_4, fabG_5, fabG_8.
  UDP-N-acetylmuramoyl-L-alanine <=> UDP-N-acetylmuramoyl-L-alanyl-D-glutamate. ATP + UDP-N-acetylmuramoyl-L-alanine + D-Glutamate <=> ADP + Orthophosphate + UDP-N-acetylmuramoyl-L-alanyl-D-glutamate (R02783, EC 6.3.2.9). Catalysed by UDP-N-acetylmuramoylalanine--D-glutamate ligase: murD_2 (Csp1_16500).
  UDP-N-acetylmuramoyl-L-alanyl-gamma-D-glutamyl-L-lysine <=> UDPMurNAc(oyl-L-Ala-D-gamma-Glu-L-Lys-D-Ala-D-Ala). ATP + UDP-N-acetylmuramoyl-L-alanyl-gamma-D-glutamyl-L-lysine + D-Alanyl-D-alanine <=> ADP + Orthophosphate + UDPMurNAc(oyl-L-Ala-D-gamma-Glu-L-Lys-D-Ala-D-Ala) (R04573, EC 6.3.2.10). Catalysed by UDP-N-acetylmuramoyl-tripeptide--D-alanyl-D-alanine ligase: murF.
  UDPMurNAc(oyl-L-Ala-D-gamma-Glu-L-Lys-D-Ala-D-Ala) <=> MurAc(oyl-L-Ala-D-gamma-Glu-L-Lys-D-Ala-D-Ala)-diphospho-undecaprenol. UDPMurNAc(oyl-L-Ala-D-gamma-Glu-L-Lys-D-Ala-D-Ala) + di-trans,poly-cis-Undecaprenyl phosphate <=> UMP + MurAc(oyl-L-Ala-D-gamma-Glu-L-Lys-D-Ala-D-Ala)-diphospho-undecaprenol (R05629, EC 2.7.8.13). Catalysed by phospho-N-acetylmuramoyl-pentapeptide-transferase: mraY.
  MurAc(oyl-L-Ala-D-gamma-Glu-L-Lys-D-Ala-D-Ala)-diphospho-undecaprenol <=> Undecaprenyl-diphospho-N-acetylmuramoyl-(N-acetylglucosamine)-L-alanyl-gamma-D-glutamyl-L-lysyl-D-alanyl-D-alanine. MurAc(oyl-L-Ala-D-gamma-Glu-L-Lys-D-Ala-D-Ala)-diphospho-undecaprenol + UDP-N-acetyl-alpha-D-glucosamine <=> Undecaprenyl-diphospho-N-acetylmuramoyl-(N-acetylglucosamine)-L-alanyl-gamma-D-glutamyl-L-lysyl-D-alanyl-D-alanine + UDP (R05662, EC 2.4.1.227). Catalysed by UDP-N-acetylglucosamine--N-acetylmuramyl-(pentapeptide) pyrophosphoryl-undecaprenol N-acetylglucosamine transferase: murG.
  Undecaprenyl-diphospho-N-acetylmuramoyl-(N-acetylglucosamine)-L-alanyl-gamma-D-glutamyl-L-lysyl-D-alanyl-D-alanine <=> Undecaprenyl-diphospho-N-acetylmuramoyl-(N-acetylglucosamine)-L-alanyl-D-isoglutaminyl-L-lysyl-D-alanyl-D-alanine. ATP + Undecaprenyl-diphospho-N-acetylmuramoyl-(N-acetylglucosamine)-L-alanyl-gamma-D-glutamyl-L-lysyl-D-alanyl-D-alanine + Ammonia <=> ADP + Orthophosphate + Undecaprenyl-diphospho-N-acetylmuramoyl-(N-acetylglucosamine)-L-alanyl-D-isoglutaminyl-L-lysyl-D-alanyl-D-alanine (R05030, EC 6.3.5.13). Catalysed by lipid II isoglutaminyl synthase (glutamine-hydrolysing): cbiA (Csp1_04260); lipid II isoglutaminyl synthase (glutamine-hydrolysing): murD_1 (Csp1_04270).
  XTP <=> Xanthosine 5'-phosphate. XTP + H2O <=> Xanthosine 5'-phosphate + Diphosphate (R02720, EC 3.6.1.66). Catalysed by XTP/dITP diphosphohydrolase: Csp1_20080.
  Pantetheine <=> Pantetheine 4'-phosphate. ATP + Pantetheine <=> ADP + Pantetheine 4'-phosphate (R02971, EC 2.7.1.33). Catalysed by type I pantothenate kinase: coaA.
  UDP-N-acetylmuramoyl-L-alanine <=> UDP-N-acetylmuramate. ATP + UDP-N-acetylmuramate + L-Alanine <=> ADP + Orthophosphate + UDP-N-acetylmuramoyl-L-alanine (R03193, EC 6.3.2.8). Catalysed by UDP-N-acetylmuramate--alanine ligase: murC (Csp1_16470).
  O-Acetyl-L-homoserine <=> L-Cystathionine. O-Acetyl-L-homoserine + L-Cysteine <=> L-Cystathionine + Acetate (R03217, EC 2.5.1.48). Catalysed by cystathionine gamma-synthase: metB.
  4-Trimethylammoniobutanal <=> 4-Trimethylammoniobutanoate. 4-Trimethylammoniobutanal + NAD+ + H2O <=> 4-Trimethylammoniobutanoate + NADH + H+ (R03283, EC 1.2.1.3). Catalysed by aldehyde dehydrogenase (NAD+): alkH.
  Carbamate <=> Carbamoyl phosphate. ATP + Carbamate <=> ADP + Carbamoyl phosphate (R01395, EC 6.3.5.5). Catalysed by carbamoyl-phosphate synthase large subunit: carB; carbamoyl-phosphate synthase small subunit: carA.
  D-Allose 6-phosphate <=> D-Allulose 6-phosphate (R09030, EC 5.3.1.6). Catalysed by ribose 5-phosphate isomerase B: rpiB.
  L-Selenocysteine <=> L-Alanine + Hydrogen selenide. L-Selenocysteine + Reduced acceptor <=> Hydrogen selenide + L-Alanine + Acceptor (R03599, EC 4.4.1.16). Catalysed by cysteine desulfurase / selenocysteine lyase: csd (Csp1_13970).
  Phylloquinone <=> Phylloquinol. Phylloquinone + NADH + H+ <=> Phylloquinol + NAD+ (R03816, EC 1.6.5.2). Catalysed by NAD(P)H dehydrogenase (quinone): azoR1; NAD(P)H dehydrogenase (quinone): qorB.
  Glutaminyl-tRNA <=> L-Glutamyl-tRNA(Gln). Glutaminyl-tRNA + L-Glutamate + Orthophosphate + ADP <=> L-Glutamyl-tRNA(Gln) + L-Glutamine + ATP + H2O (R03905, EC 6.3.5.7). Catalysed by aspartyl-tRNA(Asn)/glutamyl-tRNA(Gln) amidotransferase subunit A: gatA_1 (Csp1_10600), aam_2 (Csp1_26650); aspartyl-tRNA(Asn)/glutamyl-tRNA(Gln) amidotransferase subunit B: gatB (Csp1_10640); aspartyl-tRNA(Asn)/glutamyl-tRNA(Gln) amidotransferase subunit C: gatC (Csp1_10590).
  3-Hydroxyisovaleryl-CoA <=> 3-Methylcrotonyl-CoA. 3-Hydroxyisovaleryl-CoA <=> 3-Methylcrotonyl-CoA + H2O (R04137, EC 4.2.1.17). Catalysed by enoyl-CoA hydratase: echA8; 3-hydroxyacyl-CoA dehydrogenase / enoyl-CoA hydratase / 3-hydroxybutyryl-CoA epimerase: fadJ.
  (2S,3S)-3-Hydroxy-2-methylbutanoyl-CoA <=> 2-Methylacetoacetyl-CoA. (2S,3S)-3-Hydroxy-2-methylbutanoyl-CoA + NAD+ <=> 2-Methylacetoacetyl-CoA + NADH + H+ (R04203, EC 1.1.1.35). Catalysed by 3-hydroxyacyl-CoA dehydrogenase: hbd; 3-hydroxyacyl-CoA dehydrogenase / enoyl-CoA hydratase / 3-hydroxybutyryl-CoA epimerase: fadJ.
  (2S,3S)-3-Hydroxy-2-methylbutanoyl-CoA <=> 2-Methylbut-2-enoyl-CoA. (2S,3S)-3-Hydroxy-2-methylbutanoyl-CoA <=> 2-Methylbut-2-enoyl-CoA + H2O (R04204, EC 4.2.1.17). Catalysed by enoyl-CoA hydratase: echA8; 3-hydroxyacyl-CoA dehydrogenase / enoyl-CoA hydratase / 3-hydroxybutyryl-CoA epimerase: fadJ.
  2-Methylbut-2-enoyl-CoA <=> (S)-2-Methylbutanoyl-CoA. (S)-2-Methylbutanoyl-CoA + Acceptor <=> 2-Methylbut-2-enoyl-CoA + Reduced acceptor (R03172, EC 1.3.8.5, 1.3.8.7). Catalysed by acyl-CoA dehydrogenase: carC_2, bbsG; short-chain 2-methylacyl-CoA dehydrogenase: mmgC.
  4-Hydroxyphenylethanol <=> 4-Hydroxyphenylacetaldehyde. 4-Hydroxyphenylethanol + NAD+ <=> 4-Hydroxyphenylacetaldehyde + NADH + H+ (R04304, EC 1.1.1.90). Catalysed by aryl-alcohol dehydrogenase: xylB_1.
  Cortolone <=> Tetrahydrocortisone. Cortolone + NAD+ <=> Tetrahydrocortisone + NADH + H+ (R04831, EC 1.1.1.53). Catalysed by 3alpha(or 20beta)-hydroxysteroid dehydrogenase: Csp1_00440.
  Cortol <=> Urocortisol. Cortol + NAD+ <=> Urocortisol + NADH + H+ (R04834, EC 1.1.1.53). Catalysed by 3alpha(or 20beta)-hydroxysteroid dehydrogenase: Csp1_00440.
  Pregnanediol <=> Pregnanolone. Pregnanediol + NAD+ <=> Pregnanolone + NADH + H+ (R04847, EC 1.1.1.53). Catalysed by 3alpha(or 20beta)-hydroxysteroid dehydrogenase: Csp1_00440.
  Phenylpropanoate <=> cis-3-(Carboxy-ethyl)-3,5-cyclo-hexadiene-1,2-diol. Phenylpropanoate + Oxygen + NADH + H+ <=> cis-3-(Carboxy-ethyl)-3,5-cyclo-hexadiene-1,2-diol + NAD+ (R06782, EC 1.14.12.19). Catalysed by 3-phenylpropionate/trans-cinnamate dioxygenase ferredoxin reductase component: hcaD.
  5-Hydroxyindoleacetaldehyde <=> 5-Hydroxyindoleacetate. 5-Hydroxyindoleacetaldehyde + NAD+ + H2O <=> 5-Hydroxyindoleacetate + H+ + NADH (R04903, EC 1.2.1.3). Catalysed by aldehyde dehydrogenase (NAD+): alkH.
  L-Selenocysteine <=> L-Selenocystathionine. O-Phosphorylhomoserine + L-Selenocysteine <=> L-Selenocystathionine + Orthophosphate (R04944, EC 2.5.1.48). Catalysed by cystathionine gamma-synthase: metB.
  L-Selenocystathionine <=> Selenohomocysteine. L-Selenocystathionine + H2O <=> Selenohomocysteine + Ammonia + Pyruvate (R04941, EC 4.4.1.13). Catalysed by cysteine-S-conjugate beta-lyase: metC.
  Selenohomocysteine <=> L-Selenomethionine. Selenohomocysteine + 5-Methyltetrahydropteroyltri-L-glutamate <=> L-Selenomethionine + Tetrahydropteroyltri-L-glutamate (R09365, EC 2.1.1.14). Catalysed by 5-methyltetrahydropteroyltriglutamate--homocysteine methyltransferase: xecA1_1, xecA1_2, metE.
  L-Selenomethionine <=> Selenomethionyl-tRNA(Met). ATP + L-Selenomethionine + tRNA(Met) <=> AMP + Diphosphate + Selenomethionyl-tRNA(Met) (R04773, EC 6.1.1.10). Catalysed by methionyl-tRNA synthetase: metG (Csp1_08710).
  L-Selenocysteine <=> L-Selenocystathionine. O-Succinyl-L-homoserine + L-Selenocysteine <=> L-Selenocystathionine + Succinate (R04946, EC 2.5.1.48). Catalysed by cystathionine gamma-synthase: metB.
  trans-3-Chloroacrylic acid <=> trans-3-Chloroallyl aldehyde. trans-3-Chloroallyl aldehyde + H2O <=> trans-3-Chloroacrylic acid + 2 H+ (R05237, EC 1.2.1.3). Catalysed by aldehyde dehydrogenase (NAD+): alkH.
  trans-3-Chloroallyl aldehyde <=> trans-3-Chloro-2-propene-1-ol. trans-3-Chloro-2-propene-1-ol + NAD+ <=> trans-3-Chloroallyl aldehyde + NADH + H+ (R05233, EC 1.1.1.1). Catalysed by alcohol dehydrogenase, propanol-preferring: adh, adhA_2.
  cis-3-Chloroacrylic acid <=> cis-3-Chloroallyl aldehyde. cis-3-Chloroallyl aldehyde + H2O <=> cis-3-Chloroacrylic acid + 2 H+ (R05238, EC 1.2.1.3). Catalysed by aldehyde dehydrogenase (NAD+): alkH.
  cis-3-Chloroallyl aldehyde <=> cis-3-Chloro-2-propene-1-ol. cis-3-Chloro-2-propene-1-ol + NAD+ <=> cis-3-Chloroallyl aldehyde + NADH + H+ (R05234, EC 1.1.1.1). Catalysed by alcohol dehydrogenase, propanol-preferring: adh, adhA_2.
  Chloroacetic acid <=> Chloroacetaldehyde. Chloroacetaldehyde + NAD+ + H2O <=> Chloroacetic acid + NADH + H+ (R05286, EC 1.2.1.3). Catalysed by aldehyde dehydrogenase (NAD+): alkH.
  Chloroacetic acid <=> Glycolate. Chloroacetic acid + H2O <=> Glycolate + Hydrochloric acid (R05287, EC 3.8.1.2). Catalysed by 2-haloacid dehalogenase: dhlB (Csp1_18540).
  (R)-Lipoate <=> Lipoyl-AMP. ATP + (R)-Lipoate <=> Diphosphate + Lipoyl-AMP (R07770, EC 6.3.1.20). Catalysed by lipoate---protein ligase: Csp1_19460.
  Linamarin <=> Acetone cyanohydrin. Linamarin + H2O <=> Acetone cyanohydrin + beta-D-Glucose (R10040, EC 3.2.1.21). Catalysed by beta-glucosidase: bglB.
  (S)-2-Aminobutanoate <=> 2-Oxobutanoate. (S)-2-Aminobutanoate + 2-Oxoglutarate <=> 2-Oxobutanoate + L-Glutamate (R10991, EC 2.6.1.42). Catalysed by branched-chain amino acid aminotransferase: ilvE.
  (R)-Lipoate <=> Enzyme N6-(lipoyl)lysine. ATP + (R)-Lipoate + [Lipoyl-carrier protein]-L-lysine <=> Protein N6-(lipoyl)lysine + AMP + Diphosphate (R11143, EC 6.3.1.20). Catalysed by lipoate---protein ligase: Csp1_19460.
  (R)-Lipoate <=> Lipoylprotein. ATP + (R)-Lipoate + Glycine cleavage system H <=> Lipoylprotein + AMP + Diphosphate (R12433, EC 6.3.1.20). Catalysed by lipoate---protein ligase: Csp1_19460.
  Dihydrolipoate <=> Dihydrolipoyl-AMP. ATP + Dihydrolipoate <=> Dihydrolipoyl-AMP + Diphosphate (R12434). Catalysed by lipoate---protein ligase: Csp1_19460.
  Daidzin <=> Daidzein. Daidzin + H2O <=> Daidzein + beta-D-Glucose (R13051, EC 3.2.1.21). Catalysed by beta-glucosidase: bglB.

Other genes on the map
  atpB (Csp1_10320): ATP synthase subunit a [K02108]
  atpF (Csp1_10340): ATP synthase subunit b [K02109]
  atpE (Csp1_10330): ATP synthase subunit c [K02110]
  atpA (Csp1_10360): ATP synthase subunit alpha [K02111; EC 7.1.2.2, 7.2.2.1]
  atpD (Csp1_10380): ATP synthase subunit beta [K02112; EC 7.1.2.2, 7.2.2.1]
  atpFH (Csp1_10350): ATP synthase subunit b-delta [K02113]
  atpC (Csp1_10390): ATP synthase epsilon chain [K02114]
  atpG (Csp1_10370): ATP synthase gamma chain [K02115]
  ctaD_1 (Csp1_02380): Cytochrome c oxidase subunit 1 [K02274; EC 7.1.1.9]
  ctaD_2 (Csp1_20210): Cytochrome c oxidase subunit 1 [K02274; EC 7.1.1.9]
  ctaC (Csp1_16830): Cytochrome c oxidase subunit 2 [K02275; EC 7.1.1.9]
  ctaE (Csp1_16800): Cytochrome c oxidase subunit 3 [K02276; EC 7.1.1.9]
  pbpB_3 (Csp1_16540): Penicillin-binding protein PbpB [K03587; EC 3.4.16.4]
  Csp1_14740: NADH dehydrogenase-like protein [K03885; EC 1.6.5.9]
  qcrC (Csp1_16790): Cytochrome bc1 complex cytochrome c subunit [K03889; EC 7.1.1.8]
  qcrA (Csp1_16780): Cytochrome bc1 complex Rieske iron-sulfur subunit [K03890; EC 7.1.1.8]
  qcrB (Csp1_16770): Cytochrome bc1 complex cytochrome b subunit [K03891; EC 7.1.1.8]
  pbpA (Csp1_00940): Penicillin-binding protein A [K05364]
  dacB_1 (Csp1_07240): D-alanyl-D-alanine carboxypeptidase DacB [K07258; EC 3.4.16.4]
  dacB_2 (Csp1_22640): D-alanyl-D-alanine carboxypeptidase DacB [K07259; EC 3.4.16.4, 3.4.21.-]
  aftA (Csp1_25770): Galactan 5-O-arabinofuranosyltransferase [K13686; EC 2.4.2.46]
  ctaF (Csp1_16820): Cytochrome c oxidase polypeptide 4 [K27109; EC 7.1.1.9]
  lytR (Csp1_07740): cell wall biosynthesis protein [K27775]

Modules complete in this genome
  Valine/isoleucine biosynthesis, pyruvate => valine / 2-oxobutanoate => isoleucine (M00019)
  Serine biosynthesis, glycerate-3P => serine (M00020)
  Cysteine biosynthesis, serine => cysteine (M00021)
  GABA (gamma-Aminobutyrate) shunt (M00027)
  Tetrahydrofolate biosynthesis, GTP => THF (M00126)
  C10-C20 isoprenoid biosynthesis, bacteria (M00364)
  C10-C20 isoprenoid biosynthesis, archaea (M00365)
  Histidine biosynthesis, PRPP => histidine (M00026)
  Ornithine biosynthesis, glutamate => ornithine (M00028)
  De novo purine biosynthesis, PRPP + glutamine => IMP (M00048)
  Adenine ribonucleotide biosynthesis, IMP => ADP,ATP (M00049)
  Guanine ribonucleotide biosynthesis, IMP => GDP,GTP (M00050)
  Pyrimidine ribonucleotide biosynthesis, UMP => UDP/UTP,CDP/CTP (M00052)
  Deoxyribonucleotide biosynthesis, ADP/GDP/CDP/UDP => dATP/dGTP/dCTP/dUTP (M00053)
  beta-Oxidation, acyl-CoA synthesis (M00086)
  Citrate cycle, first carbon oxidation, oxaloacetate => 2-oxoglutarate (M00010)
  Citrate cycle, second carbon oxidation, 2-oxoglutarate => oxaloacetate (M00011)
  Glyoxylate cycle (M00012)
  Glycolysis, core module involving three-carbon compounds (M00002)
  Gluconeogenesis, oxaloacetate => fructose-6P (M00003)
  Pentose phosphate pathway (Pentose phosphate cycle) (M00004)
  PRPP biosynthesis, ribose-5P => PRPP (M00005)
  Pentose phosphate pathway, oxidative phase, glucose-6P => ribulose-5P (M00006)
  Glycolysis (Embden-Meyerhof pathway), glucose => pyruvate (M00001)
  Pantothenate biosynthesis, valine/L-aspartate => pantothenate (M00119)
  Pentose phosphate pathway, non-oxidative phase, fructose-6P => ribose-5P (M00007)
  Citrate cycle (TCA cycle, Krebs cycle) (M00009)
  Proline biosynthesis, glutamate => proline (M00015)
  Lysine biosynthesis, succinyl-DAP pathway, aspartate => lysine (M00016)
  Methionine biosynthesis, aspartate => homoserine => methionine (M00017)
  Threonine biosynthesis, aspartate => homoserine => threonine (M00018)
  Coenzyme A biosynthesis, pantothenate => CoA (M00120)
  C5 isoprenoid biosynthesis, mevalonate pathway (M00095)
  Purine degradation, xanthine => urea (M00546)
  Cytochrome bc1 complex respiratory unit (M00151)
  Cytochrome c oxidase, prokaryotes (M00155)
  Betaine biosynthesis, choline => betaine (M00555)
  Glycine cleavage system (M00621)
  Isoleucine biosynthesis, threonine => 2-oxobutanoate => isoleucine (M00570)
  F-type ATPase, prokaryotes and chloroplasts (M00157)
  Phosphate acetyltransferase-acetate kinase pathway, acetyl-CoA => acetate (M00579)
  Leucine biosynthesis, 2-oxoisovalerate => 2-oxoisocaproate (M00432)
  Fatty acid biosynthesis, elongation (M00083)
  CAM (Crassulacean acid metabolism), dark (M00168)
  Pyruvate oxidation, pyruvate => acetyl-CoA (M00307)
  Arginine biosynthesis, ornithine => arginine (M00844)
  Siroheme biosynthesis, glutamyl-tRNA => siroheme (M00846)
  dTDP-L-Rha biosynthesis, Glc-1P => dTDP-L-Rha (M00793)
  Lipoic acid biosynthesis, plants and bacteria, octanoyl-ACP => dihydrolipoyl-E2/H (M00881)
  Pyrimidine deoxyribonucleotide biosynthesis, UDP => dTTP (M00938)
  Betaine degradation, bacteria, betaine => pyruvate (M00975)
  Proline degradation, proline => glutamate (M00970)
  Heme biosynthesis, bacteria, glutamyl-tRNA => coproporphyrin III => heme (M00926)
  UDP-GlcNAc biosynthesis, prokaryotes, Fru-6P => UDP-GlcNAc (M00909)
  Pyridoxal phosphate biosynthesis, R5P + glyceraldehyde-3P + glutamine => pyridoxal-P (M00916)
  Thiamine salvage pathway, HMP/HET => TMP (M00899)
  UDP-MurNAc biosynthesis, Fru-6P => UDP-MurNAc (M00995)
  Galactofuranan biosynthesis, decaprenyl phosphate + UDP-GlcNAc (+ dTDP-Rha/UDP-Galf) => GL-5 (M00888)
  UDP-Galf biosynthesis, UDP-Glc => UDP-Galf (M01004)
  Methylcitrate cycle (M00982)
  GDP-Man biosynthesis, Fru-6P => GDP-Man (M01000)
